One subsystem of Path2Models BMID000000141334, a genome-scale metabolic model of Fusobacterium nucleatum subsp. nucleatum (strain ATCC 25586 / CIP 101130 / JCM 8532 / LMG 13131): 1 reaction and 1 gene.
The model assigns no subsystems; reactions are grouped by the KEGG pathway of their KEGG reaction, so a group may be only a fragment of its pathway. Arrows are two-way because the pipeline did not curate directions.

1. S-Adenosyl-L-methionine:caffeoyl-CoA 3-O-methyltransferase, EC 2.1.1.104
   H(+) + S-adenosyl-L-homocysteine + feruloyl-CoA ⇌ S-adenosyl-L-methionine + caffeoyl-CoA  (intracellular)
   Genes: FN0314

Subsystem: Flavonoid biosynthesis